Riboflavin metabolism in Priestia megaterium
Subsystem of Bacillus_megaterium_DSM319_SEED_model (yw595/SEED), a genome-scale metabolic model of Priestia megaterium. It holds 8 reactions and 8 genes.
The model file names no subsystems; reactions are grouped by the subsystem or pathway that their identifiers have in BiGG, VMH, KEGG or MetaCyc, so a group may be only a fragment of its pathway.

reaction | equation | compartment | EC | gene rule | PMID
rxn00300: GTP 7,8-8,9-dihydrolase (pyrophosphate-forming) | 3 H2O + GTP => PPi + Formate + H+ + 2,5-Diamino-6-(5'-phosphoribosylamino)-4-pyrimidineone | cytosol | 3.5.4.25 | (peg.1865) or (peg.1205) | -
rxn02475: 2,5-Diamino-6-hydroxy-4-(5-phosphoribosylamino)-pyrimidine | H2O + H+ + 2,5-Diamino-6-(5'-phosphoribosylamino)-4-pyrimidineone => NH3 + 5-Amino-6--5-phosphoribosylaminouracil | cytosol | 3.5.4.26 | peg.1866 | -
rxn02474: 5-amino-6-(5-phosphoribitylamino)uracil:NADP+ 1'-oxidoreductase | NADP + 5-Amino-6--5-phosphoribitylaminouracil <=> NADPH + H+ + 5-Amino-6--5-phosphoribosylaminouracil | cytosol | 1.1.1.193 | peg.1866 | -
rxn05040: 3,4-Dihydroxy-2-butanone 4-phosphate synthase | D-Ribulose5-phosphate => Formate + H+ + 3-4-dihydroxy-2-butanone4-phosphate | cytosol | 4.1.99.12 | (peg.1205 and peg.1865) or (peg.1205) | -
rxn03080: 6,7-Dimethyl-8-(1-D-ribityl)lumazine:6,7-dimethyl-8-(1-D-ribityl) | 4--1-D-Ribitylamino-5-aminouracil + 3-4-dihydroxy-2-butanone4-phosphate <=> 2 H2O + Phosphate + H+ + 6-7-Dimethyl-8--1-D-ribityllumazine | cytosol | 2.5.1.78 | peg.1206 | -
rxn00048: 6,7-Dimethyl-8-(1-D-ribityl)lumazine:6,7-dimethyl-8-(1-D-ribityl) | 2 6-7-Dimethyl-8--1-D-ribityllumazine => Riboflavin + 4--1-D-Ribitylamino-5-aminouracil | cytosol | 2.5.1.9 | peg.1204 | -
rxn00392: ATP:riboflavin 5'-phosphotransferase | ATP + Riboflavin <=> ADP + FMN | cytosol | 2.7.1.26 | (peg.1970) or (peg.4128) or (peg.3559) | -
rxn00122: ATP:FMN adenylyltransferase | ATP + FMN => PPi + FAD | cytosol | 2.7.7.2 | (peg.1970) or (peg.4128) or (peg.3559) | -

Genes: peg.1204, peg.1865, peg.1205, peg.1206, peg.1866, peg.1970, peg.4128, peg.3559